One subsystem of AGORA2 Streptococcus pneumoniae SPN034156, a genome-scale metabolic model of Streptococcus pneumoniae SPN034156, version 2.01: 159 reactions and 108 genes.

- ATP + H2O => ADP + H+ + phosphate in the cytosol. Demand for ATP, Cytosolic, no gene assigned.
- => DNA replication in the cytosol. DNA replication, encoded by SPN034156_RS10035 and SPN034156_RS05985 and SPN034156_RS05980 and SPN034156_RS10025 and SPN034156_RS10265 and SPN034156_RS03900 and SPN034156_RS03335 and SPN034156_RS00535 and unknown gene and SPN034156_RS09615 and SPN034156_RS03895 and SPN034156_RS03205 and SPN034156_RS01070 and SPN034156_RS00420 and SPN034156_RS00555 and SPN034156_RS10105 and SPN034156_RS09830 and SPN034156_RS10470 and SPN034156_RS00940 and SPN034156_RS00345 and SPN034156_RS01150 and SPN034156_RS02360 and unknown gene.
- => Protein biosynthesis in the cytosol. Protein biosynthesis, encoded by unknown gene and SPN034156_RS02050 and SPN034156_RS07305 and SPN034156_RS07240 and SPN034156_RS07350 and SPN034156_RS07215 and SPN034156_RS08195 and SPN034156_RS04590 and SPN034156_RS01455 and SPN034156_RS07340 and SPN034156_RS07270 and SPN034156_RS08220 and SPN034156_RS07640 and SPN034156_RS00500 and SPN034156_RS05405 and SPN034156_RS05775 and SPN034156_RS07255 and SPN034156_RS00510 and SPN034156_RS07295 and SPN034156_RS07250 and SPN034156_RS02815 and SPN034156_RS06030 and SPN034156_RS07225 and SPN034156_RS07265 and SPN034156_RS02355 and SPN034156_RS07280 and SPN034156_RS01295 and SPN034156_RS01325 and SPN034156_RS07235 and SPN034156_RS07230 and SPN034156_RS07645 and SPN034156_RS05465 and SPN034156_RS02790 and SPN034156_RS02955 and unknown gene and SPN034156_RS07290 and SPN034156_RS06645 and SPN034156_RS05180 and SPN034156_RS07445 and SPN034156_RS09730 and SPN034156_RS01595 and SPN034156_RS09940 and SPN034156_RS05900 and SPN034156_RS07300 and SPN034156_RS08730 and (SPN034156_RS04755 or SPN034156_RS10640 or SPN034156_RS05470) and SPN034156_RS01745 and SPN034156_RS10580 and SPN034156_RS05280 and SPN034156_RS09375 and SPN034156_RS05135 and SPN034156_RS10575 and SPN034156_RS08790 and SPN034156_RS05830 and SPN034156_RS07310 and SPN034156_RS07210 and SPN034156_RS07220 and SPN034156_RS07330 and SPN034156_RS07245 and SPN034156_RS02055 and SPN034156_RS09030 and SPN034156_RS08850 and unknown gene and SPN034156_RS07275 and SPN034156_RS01450 and SPN034156_RS07260 and SPN034156_RS09660 and SPN034156_RS05360 and SPN034156_RS08800 and SPN034156_RS03330 and SPN034156_RS08200 and SPN034156_RS07520 and SPN034156_RS02365 and SPN034156_RS07285 and SPN034156_RS08205 and SPN034156_RS07525 and SPN034156_RS07335.
- => RNA transcription in the cytosol. RNA transcription, encoded by SPN034156_RS00350 and SPN034156_RS08650 and unknown gene and SPN034156_RS07345 and SPN034156_RS00970 and SPN034156_RS04425 and SPN034156_RS04915 and SPN034156_RS04430 and SPN034156_RS09680 and SPN034156_RS02440 and unknown gene and SPN034156_RS01075 and SPN034156_RS00975.
Boundary reactions, cytosol, leaves the system: 5-deoxyribose; 5-Methylthio-D-ribose; Hydroquinone; Sodium; Ubiquinol-8; teichuronic acid (GlcA + GalNac, 45 repeating unit).
Boundary reactions, cytosol, both ways: 4,5-dihydroxy-2,3-pentanedione; Produced biomass; Peptidoglycan polymer (n-1 subunits).
Boundary reactions, extracellular space, both ways: meso-2,6-Diaminoheptanedioate; 4-Aminobenzoate; 4-Amino-5-hydroxymethyl-2-methylpyrimidine; 7-Aminoclonazepam; Tyr-194 of apo-glycogenin protein (primer for glycogen synthesis); Acetate; Acetaldehyde; N-acetyl-D-glucosamine; N-acetylneuraminate; Adenine; Adenosylcobalamin; L-alanine; L-alanyl-L-aspartate; L-alanyl-L-glutamine; L-alanyl-L-glutamate; L-alanylglycine; L-alanyl-L-histidine; L-alanyl-L-leucine; L-alanyl-L-threonine; 7-Amino Nitrozepam; L-arabinose; Arbutin; L-arginine; L-asparagine; L-aspartate; Biotin; calcium(2+); Cadmium; cellobiose; L-cysteinylglycine; Chloramphenicol; Chloride; Carbon dioxide; Co2+; Cu2+; L-cysteine; Clonazepam; Gemcitabine; 2,2-Difluorodeoxyuridine; Dephospho-CoA; Ethanol; formaldehyde; Fe2+; Fe3+; Folate; Formate; D-Fructose; Fumarate; D-Galactose; galactitol; D-Glucosamine; glycolaldehyde; D-glucose; D-glucuronate; L-glutamine; L-glutamate; Glycine; Glycyl-L-asparagine; Glycyl-L-aspartate; glycine betaine; Glycerol; Gly-Cys; Glycyl-L-glutamine; Glycyl-L-glutamate; glycogen, structure 2 (glycogenin-1,6-{7[1,4-Glc], 4[1,4-Glc]}); glycogen, structure 4 (glycogenin-1,6-{2[1,4-Glc], [1,4-Glc]}); glycogen, structure 5 (glycogenin-2[1,4-Glc]); Glycylleucine; Glycyl-L-methionine; Glycylphenylalanine; Glycylproline; Glycyl-L-tyrosine; proton; Water; Hydrogen sulfide; hyaluronan; hyaluronan degradation product 1; hyaluronan biosynthesis, precursor 1; Hg2+; L-histidine; Hypoxanthine; L-isoleucine; Chicory inulin; potassium; Kestose (2 fru, 1 glc inulin-type fructo-oligosaccharide); Kestopentaose (4 fru, 1 glc inulin-type fructo-oligosaccharide); Kestotetraose (3 fru, 1 glc inulin-type fructo-oligosaccharide); L-lactate; Lactulose; Lactose; L-leucine; L-lysine; Maltose; Maltohexaose; maltotriose; D-Mannose; mannotriose (beta-1,4); D-Methionine; L-methionine; L-methionyl-L-alanine; L-methionine-R-sulfoxide; L-Methionine Sulfoxide; magnesium; Mn2+; D-Mannitol; Menaquinone 7; Sodium; Nicotinate; Nicotinamide; Nitrosochloramphenicol; Ammonium; NMN; Nitrate; Nitrazepam, Benzalin, Neozepam; O2; Ornithine; Lead; L-phenylalanine; Protoheme; hydrogenphosphate; (R)-Pantothenate; L-proline; Putrescine; Pyridoxine; Ubiquinone-8; Raffinose; Riboflavin; Salicin; D-glucitol; sulfate; Spermidine; Stachyose; Succinate; Sucrose; Thiamin; L-threonine; trimethylamine; Trimethylamine N-oxide; Trehalose; L-tryptophan; L-tyrosine; uracil; L-valine; Xanthine; aldehydo-D-xylose; Zinc.

Genes: SPN034156_RS10035, SPN034156_RS05985, SPN034156_RS05980, SPN034156_RS10025, SPN034156_RS10265, SPN034156_RS03900, SPN034156_RS03335, SPN034156_RS00535, SPN034156_RS09615, SPN034156_RS03895, SPN034156_RS03205, SPN034156_RS01070, SPN034156_RS00420, SPN034156_RS00555, SPN034156_RS10105, SPN034156_RS09830, SPN034156_RS10470, SPN034156_RS00940, SPN034156_RS00345, SPN034156_RS01150, SPN034156_RS02360, SPN034156_RS02050, SPN034156_RS07305, SPN034156_RS07240, SPN034156_RS07350, SPN034156_RS07215, SPN034156_RS08195, SPN034156_RS04590, SPN034156_RS01455, SPN034156_RS07340, SPN034156_RS07270, SPN034156_RS08220, SPN034156_RS07640, SPN034156_RS00500, SPN034156_RS05405, SPN034156_RS05775, SPN034156_RS07255, SPN034156_RS00510, SPN034156_RS07295, SPN034156_RS07250, SPN034156_RS02815, SPN034156_RS06030, SPN034156_RS07225, SPN034156_RS07265, SPN034156_RS02355, SPN034156_RS07280, SPN034156_RS01295, SPN034156_RS01325, SPN034156_RS07235, SPN034156_RS07230, SPN034156_RS07645, SPN034156_RS05465, SPN034156_RS02790, SPN034156_RS02955, SPN034156_RS07290, SPN034156_RS06645, SPN034156_RS05180, SPN034156_RS07445, SPN034156_RS09730, SPN034156_RS01595, SPN034156_RS09940, SPN034156_RS05900, SPN034156_RS07300, SPN034156_RS08730, SPN034156_RS04755, SPN034156_RS10640, SPN034156_RS05470, SPN034156_RS01745, SPN034156_RS10580, SPN034156_RS05280, SPN034156_RS09375, SPN034156_RS05135, SPN034156_RS10575, SPN034156_RS08790, SPN034156_RS05830, SPN034156_RS07310, SPN034156_RS07210, SPN034156_RS07220, SPN034156_RS07330, SPN034156_RS07245, SPN034156_RS02055, SPN034156_RS09030, SPN034156_RS08850, SPN034156_RS07275, SPN034156_RS01450, SPN034156_RS07260, SPN034156_RS09660, SPN034156_RS05360, SPN034156_RS08800, SPN034156_RS03330, SPN034156_RS08200, SPN034156_RS07520, SPN034156_RS02365, SPN034156_RS07285, SPN034156_RS08205, SPN034156_RS07525, SPN034156_RS07335, SPN034156_RS00350, SPN034156_RS08650, SPN034156_RS07345, SPN034156_RS00970, SPN034156_RS04425, SPN034156_RS04915, SPN034156_RS04430, SPN034156_RS09680, SPN034156_RS02440, SPN034156_RS01075, SPN034156_RS00975

Subsystem: Exchange/demand reaction